Heme and Siroheme Biosynthesis in Wigglesworthia glossinidia endosymbiont of Glossina brevipalpis
Subsystem of Wigglesworthia_glossinidia_endosymbiont_of_Glossina_brevipalpis_SEED_model (yw595/SEED), a genome-scale metabolic model of Wigglesworthia glossinidia endosymbiont of Glossina brevipalpis. It holds 9 reactions and 8 genes.

1. Uroporphyrinogen I carboxy-lyase, EC 4.1.1.37
   4 H+ + UroporphyrinogenI <-> 4 CO2 + CoproporphyrinogenI  (cytosol)
   Genes: peg.506

2. 5-Aminolevulinate hydro-lyase(adding 5-aminolevulinate and, EC 4.2.1.24
   2 5-Aminolevulinate -> 2 H2O + H+ + Porphobilinogen  (cytosol)
   Genes: peg.130

3. Porphobilinogen ammonia-lyase (polymerizing), EC 4.3.1.8
   H2O + 4 Porphobilinogen -> 4 NH3 + Hydroxymethylbilane  (cytosol)
   Genes: peg.238

4. Hydroxymethylbilane hydro-lyase(cyclizing), EC 4.2.1.75
   Hydroxymethylbilane <-> H2O + UroporphyrinogenIII  (cytosol)
   Genes: peg.239

5. Uroporphyrinogen-III carboxy-lyase, EC 4.1.1.37
   4 H+ + UroporphyrinogenIII <-> 4 CO2 + CoproporphyrinogenIII  (cytosol)
   Genes: peg.506

6. Coproporphyrinogen:oxygen oxidoreductase(decarboxylating), EC 1.3.3.3
   O2 + 2 H+ + CoproporphyrinogenIII <-> 2 H2O + 2 CO2 + ProtoporphyrinogenIX  (cytosol)
   Genes: peg.582

7. L-glutamate-semialdehyde: NADP+, EC 1.2.1.70
   NADPH + H+ + L-Glutamyl-tRNA-Glu <-> NADP + L-Glutamate1-semialdehyde + tRNA-Glu  (cytosol)
   Genes: peg.344

8. (S)-4-Amino-5-oxopentanoate 4,5-aminomutase, EC 5.4.3.8
   5-Aminolevulinate <-> L-Glutamate1-semialdehyde  (cytosol)
   Genes: peg.71

9. Protoporphyrin ferro-lyase, EC 4.99.1.1
   Protoporphyrin + Fe2+ <-> Heme + 2 H+  (cytosol)
   Genes: peg.527

Genes: peg.506, peg.238, peg.582, peg.130, peg.239, peg.344, peg.527, peg.71